One subsystem of AGORA 1.03 Veillonella sp. 3_1_44, a genome-scale metabolic model of Veillonella sp. 3_1_44: 3 reactions and 4 genes.

1. Superoxide Dismutase, EC 1.15.1.1
   2 H+ + 2 superoxide → Hydrogen peroxide + O2  (cytosol)
   Genes: 457416.3.peg.933

2. hydrogen peroxide reductase (thioredoxin), EC 1.11.1.15, 1.11.1.16
   Hydrogen peroxide + Reduced thioredoxin → 2 H2O + Oxidized thioredoxin  (cytosol)
   Genes: 457416.3.peg.509 or 457416.3.peg.583

3. Hydrogen-Peroxide:Hydrogen-Peroxide Oxidoreductase Ec:1.11.1.6
   2 Hydrogen peroxide → 2 H2O + O2  (cytosol)
   Genes: 457416.3.peg.915

Subsystem: ROS detoxification